pcSecPichia_NG (edkerk/pcSecYeastSpecies): Cofactor and Prosthetic Group Biosynthesis
Organism: Komagataella phaffii GS115
6 reactions.
The model file names no subsystems; reactions are grouped by the subsystem or pathway that their identifiers have in BiGG, VMH, KEGG or MetaCyc, so a group may be only a fragment of its pathway.

- H2O + 2-Amino-4-hydroxy-6-(erythro-1,2,3-trihydroxypropyl)dihydropteridine triphosphate => Diphosphate + H+ + Dihydroneopterin monophosphate in the cytoplasm. Dihydroneopterin triphosphate pyrophosphatase (EC 3.6.1.67), no gene assigned.
- H+ + NADH + FMN => NAD+ + Reduced FMN in the cytoplasm. FMN reductase (EC 1.5.1.-, 1.5.1.36, 1.5.1.39), no gene assigned.
- H+ + L-Aspartate => CO2 + beta-Alanine in the cytoplasm. aspartate 1-decarboxylase (EC 4.1.1.11, 4.1.1.15), no gene assigned.
- H2O + NAD+ => H+ + Nicotinamide + ADP-ribose in the cytoplasm. NAD nucleosidase (EC 3.2.2.5, 3.2.2.6, 3.5.1.-), no gene assigned.
- H2O + NADP => Phosphate + NAD+ in the cytoplasm. NADP phosphatase (EC 3.1.3.-, 3.1.3.1, 3.1.3.2), no gene assigned.
- Iminoaspartate + Dihydroxyacetone phosphate => 2 H2O + Phosphate + Quinolinate in the cytoplasm. quinolinate synthase (EC 2.5.1.72), no gene assigned.